Pentose phosphate pathway in Acidithiobacillus ferrooxidans (strain ATCC 53993)
Subsystem of Path2Models BMID000000140421, a genome-scale metabolic model of Acidithiobacillus ferrooxidans (strain ATCC 53993). It holds 21 reactions and 37 genes.
The model assigns no subsystems; reactions are grouped by the KEGG pathway of their KEGG reaction, so a group may be only a fragment of its pathway. Arrows are two-way because the pipeline did not curate directions.

reaction | equation | compartment | EC | gene rule | PMID
D-fructose-1,6-bisphosphate D-glyceraldehyde-3-phosphate-lyase (glycerone-phosphate-forming) | D-fructofuranose 1,6-bisphosphate(4-) <-> D-glyceraldehyde 3-phosphate + glycerone phosphate | intracellular | 4.1.2.13 | Lferr_1374 or Lferr_1479 or Lferr_2849 or MetaCyc_GHE0_1504_MONOMER or MetaCyc_GHE0_2904_MONOMER | -
Sedoheptulose-7-phosphate:D-glyceraldehyde-3-phosphate glycolaldehyde transferase | sedoheptulose 7-phosphate(2-) + D-glyceraldehyde 3-phosphate <-> D-xylulose 5-phosphate(2-) + D-ribose 5-phosphate | intracellular | 2.2.1.1 | Lferr_1522 or Lferr_2853 or MetaCyc_GHE0_1548_MONOMER or MetaCyc_GHE0_2908_MONOMER | -
ATP:D-ribose-5-phosphate diphosphotransferase | H(+) + AMP + 5-phosphoribosyl diphosphate <-> ATP + D-ribose 5-phosphate | intracellular | 2.7.6.1 | Lferr_2385 or MetaCyc_GHE0_2433_MONOMER | -
D-ribose-5-phosphate aldose-ketose-isomerase | D-ribulose 5-phosphate(2-) <-> D-ribose 5-phosphate | intracellular | 5.3.1.20, 5.3.1.6 | Lferr_0779 or MetaCyc_GHE0_794_MONOMER | -
D-Ribose 1,5-phosphomutase | alpha-D-ribose 1-phosphate(2-) <-> D-ribose 5-phosphate | intracellular | 5.4.2.2, 5.4.2.7 | Lferr_1963 | -
D-Ribulose-5-phosphate 3-epimerase | D-xylulose 5-phosphate(2-) <-> D-ribulose 5-phosphate(2-) | intracellular | 5.1.3.1 | Lferr_2848 or MetaCyc_GHE0_2903_MONOMER | -
6-phospho-D-gluconate:NADP+ 2-oxidoreductase (decarboxylating) | CO(2) + D-ribulose 5-phosphate(2-) + NADPH <-> 6-phosphonatooxy-D-gluconate + NADP(+) | intracellular | 1.1.1.-, 1.1.1.44 | Lferr_1689 or MetaCyc_GHE0_1721_MONOMER | -
6-Phospho-D-glucono-1,5-lactone lactonohydrolase | H2O + 6-O-phosphono-D-glucono-1,5-lactone <-> H(+) + 6-phosphonatooxy-D-gluconate | intracellular | 3.1.1.31 | Lferr_2455 or MetaCyc_GHE0_2504_MONOMER | -
D-glucose-6-phosphate:NADP+ 1-oxidoreductase | H(+) + 6-O-phosphono-D-glucono-1,5-lactone + NADPH <-> NADP(+) + beta-D-glucose 6-phosphate(2-) | intracellular | 1.1.1.49 | Lferr_1690 or MetaCyc_GHE0_1722_MONOMER | -
alpha-D-Glucose 6-phosphate ketol-isomerase | alpha-D-glucose 6-phosphate(2-) <-> beta-D-glucose 6-phosphate(2-) | intracellular | 5.1.3.15, 5.3.1.9 | Lferr_2539 | -
beta-D-Glucose:NADP+ 1-oxoreductase | H(+) + D-glucono-1,5-lactone + NADPH <-> beta-D-glucose + NADP(+) | intracellular | 1.1.1.119, 1.1.1.47 | Lferr_1535 or Lferr_1879 | -
beta-D-Glucose:NAD+ 1-oxoreductase | H(+) + NADH(2-) + D-glucono-1,5-lactone <-> beta-D-glucose + NAD(+) | intracellular | 1.1.1.118, 1.1.1.47 | Lferr_1535 or Lferr_1879 | -
beta-D-Glucose:oxygen 1-oxidoreductase | beta-D-glucose + dioxygen <-> hydrogen peroxide + D-glucono-1,5-lactone | intracellular | 1.1.3.4, 1.1.3.5 | Lferr_1535 or Lferr_1879 | -
D-Fructose 6-phosphate:D-glyceraldehyde-3-phosphate glycolaldehyde transferase | D-xylulose 5-phosphate(2-) + D-erythrose 4-phosphate(2-) <-> D-glyceraldehyde 3-phosphate + beta-D-fructofuranose 6-phosphate(2-) | intracellular | 2.2.1.1 | Lferr_1522 or Lferr_2853 or MetaCyc_GHE0_1548_MONOMER or MetaCyc_GHE0_2908_MONOMER | -
sedoheptulose-7-phosphate:D-glyceraldehyde-3-phosphate glyceronetransferase | D-erythrose 4-phosphate(2-) + beta-D-fructofuranose 6-phosphate(2-) <-> sedoheptulose 7-phosphate(2-) + D-glyceraldehyde 3-phosphate | intracellular | 2.2.1.2 | Lferr_0581 or MetaCyc_GHE0_594_MONOMER | -
D-Xylulose 5-phosphate D-glyceraldehyde-3-phosphate-lyase (adding phosphate; acetyl-phosphate-forming) | H2O + acetyl phosphate(2-) + D-glyceraldehyde 3-phosphate <-> D-xylulose 5-phosphate(2-) + phosphate | intracellular | 4.1.2.22, 4.1.2.9 | Lferr_1712 or MetaCyc_GHE0_1744_MONOMER | -
ATP:D-fructose-6-phosphate 1-phosphotransferase | H(+) + D-fructofuranose 1,6-bisphosphate(4-) + ADP <-> ATP + beta-D-fructofuranose 6-phosphate(2-) | intracellular | 2.7.1.11 | Lferr_1482 or Lferr_0368 or Lferr_2854 or MetaCyc_GHE0_1507_MONOMER | -
D-Fructose-1,6-bisphosphate 1-phosphohydrolase | H2O + D-fructofuranose 1,6-bisphosphate(4-) <-> beta-D-fructofuranose 6-phosphate(2-) + phosphate | intracellular | 3.1.3.11 | Lferr_0368 or Lferr_2854 or Lferr_1482 or MetaCyc_GHE0_370_MONOMER or MetaCyc_GHE0_2909_MONOMER | -
alpha-D-Glucose 6-phosphate ketol-isomerase | beta-D-fructofuranose 6-phosphate(2-) <-> alpha-D-glucose 6-phosphate(2-) | intracellular | 5.3.1.9 | Lferr_2539 or MetaCyc_GHE0_2589_MONOMER | -
ADP:D-fructose-6-phosphate 1-phosphotransferase | H(+) + AMP + D-fructofuranose 1,6-bisphosphate(4-) <-> ADP + beta-D-fructofuranose 6-phosphate(2-) | intracellular | 2.7.1.146 | Lferr_0368 or Lferr_1482 or Lferr_2854 | -
ATP:ribose-1,5-bisphosphate phosphotransferase | 5-phosphoribosyl diphosphate + ADP <-> ATP + alpha-D-ribose 1,5-bisphosphate | intracellular | 2.7.4.23 | Lferr_1933 | -